EMBL GEMs Lactobacillus amylovorus 30SC: Oxidative Phosphorylation
Organism: Lactobacillus amylovorus 30SC
6 reactions and 7 genes.
The model file names no subsystems; reactions are grouped by the subsystem or pathway that their identifiers have in BiGG, VMH, KEGG or MetaCyc, so a group may be only a fragment of its pathway.

1. Calcium transport via ABC system, EC 3.6.3.8
   ATP [cytosol] + H2O [cytosol] + Calcium [extracellular space] => ADP [cytosol] + Calcium [cytosol] + H+ [cytosol] + Phosphate [cytosol]
   Genes: WP_013641600.1

2. Cytochrome oxidase bo3 (ubiquinol-8: 4 protons) (periplasm)
   4 H+ [cytosol] + 0.5 O2 [cytosol] + Ubiquinol-8 [cytosol] => H2O [cytosol] + Ubiquinone-8 [cytosol] + 4 H+ [periplasm]

3. L-Lactate dehydrogenase (ubiquinone), EC 1.1.2.3
   L-Lactate + Ubiquinone-8 => Pyruvate + Ubiquinol-8  (cytosol)
   Genes: WP_013642336.1

4. Pyruvate oxidase
   H2O + Pyruvate + Ubiquinone-8 => Acetate + CO2 + Ubiquinol-8  (cytosol)
   Genes: WP_013642616.1

5. L-Lactate dehydrogenase (menaquinone), EC 1.1.2.3
   L-Lactate + Menaquinone 8 => Menaquinol 8 + Pyruvate  (cytosol)
   Genes: WP_013642336.1

6. Thioredoxin reductase (NADPH), EC 1.8.1.9
   H+ + NADPH + Oxidized thioredoxin => NADP+ + Reduced thioredoxin  (cytosol)
   Genes: WP_013437241.1 or WP_013437483.1 or WP_013438462.1 or WP_013641549.1

Genes: WP_013641600.1, WP_013642336.1, WP_013642616.1, WP_013437241.1, WP_013437483.1, WP_013438462.1, WP_013641549.1